Complex Alcohol Metabolism in an organism or community that the file does not name
Subsystem of GintestinalisAssemblageAWB (maureencarey/paradigm), a genome-scale metabolic model of an organism or community that the file does not name. It holds 6 reactions and 2 genes.
The model file names no subsystems; reactions are grouped by the subsystem or pathway that their identifiers have in BiGG, VMH, KEGG or MetaCyc, so a group may be only a fragment of its pathway.

reaction | equation | compartment | EC | gene rule | PMID
ALCD23xi: Aldehyde dehydrogenase  isobutyl alcohol  NAD | 2 methylpropanal + H+ + NADH => Isobutyl alcohol + NAD+ | cytosol | 1.1.1.1 | GL50803_3593-t26_1-p1 | -
ALCD26xi: Aldehyde dehydrogenase  tryptophol  NAD | H+ + Indole 3 acetaldehyde + NADH => Indole 3 ethanol + NAD+ | cytosol | 1.1.1.190 | GL50803_3593-t26_1-p1 | -
ALCD22xi: Aldehyde dehydrogenase  2 methylbutanol  NAD | 2 methylbutyraldehyde + H+ + NADH => 2 methyl 1 butanol + NAD+ | cytosol | 1.1.1.1 | GL50803_3593-t26_1-p1 | -
ALCD22yi: Aldehyde dehydrogenase  2 methylbutanol  NADP | 2 methylbutyraldehyde + H+ + NADPH => 2 methyl 1 butanol + NADP+ | cytosol | 1.1.1.2, 1.1.1.21 | GL50803_7260-t26_1-p1 | -
ALCD24xi: Aldehyde dehydrogenase  isoamyl alcohol  NAD | 3 Methylbutanal + H+ + NADH => Isoamyl alcohol + NAD+ | cytosol | 1.1.1.1, 1.1.1.265 | GL50803_3593-t26_1-p1 | -
ALCD25xi: Aldehyde dehydrogenase  2 phenylethanol  NAD | H+ + NADH + Phenylacetaldehyde => 2 phenylethanol + NAD+ | cytosol | 1.1.1.1, 1.1.1.90 | GL50803_3593-t26_1-p1 | -